Reactions with no subsystem in Lactobacillus sp. UMNPBX5 (part 2 of 2)
Subsystem of Lactobacillus sp. UMNPBX5 (Tjmoutinho/Lactobacillus), a genome-scale metabolic model of Lactobacillus sp. UMNPBX5. It holds 249 reactions and 195 genes.

120. isohexadecanoyl-Diacylglycerol kinase, EC 2.7.1.107
   ATP + 1,2-Diisohexadecanoyl-sn-glycerol <=> ADP + 1,2-diisohexadecanoyl-sn-glycerol 3-phosphate  (cytosol)
   Genes: 2042042_._3_._peg_._1036

121. isohexadecanoyl-phosphatidate cytidylyltransferase, EC 2.7.7.41
   CTP + 1,2-diisohexadecanoyl-sn-glycerol 3-phosphate <=> PPi + H+ + CDP-1,2-diisohexadecanoylglycerol  (cytosol)
   Genes: 2042042_._3_._peg_._1099

122. palmitoyl-lipoteichoic acid synthesis (n=24), unlinked, D-alanine substituted
   24 ATP + 24 D-Alanine + Palmitoyllipoteichoic acid (n=24), linked, unsubstituted => 24 PPi + 24 AMP + 48 H+ + Palmitoyllipoteichoic acid (n=24), linked, D-alanine substituted  (cytosol)
   Genes: 2042042_._3_._peg_._1622

123. isohexadecanoyl-lipoteichoic acid synthesis (n=24), unlinked, D-alanine substituted
   24 ATP + 24 D-Alanine + Isohexadecanoyllipoteichoic acid (n=24), linked, unsubstituted => 24 PPi + 24 AMP + 48 H+ + Isohexadecanoyllipoteichoic acid (n=24), linked, D-alanine substituted  (cytosol)
   Genes: 2042042_._3_._peg_._1622

124. anteisopentadecanoyl-lipoteichoic acid synthesis (n=24), linked, glucose substituted, EC 2.4.1.52
   24 UDP-glucose + Anteisopentadecanoyllipoteichoic acid (n=24), linked, unsubstituted <=> 24 UDP + Anteisopentadecanoyllipoteichoic acid (n=24), linked, glucose substituted  (cytosol)
   Genes: 2042042_._3_._peg_._417 or 2042042_._3_._peg_._418

125. UDPglucosamine 4-epimerase, EC 5.1.3.16
   UDP-glucosamine <=> UDP-galactosamine  (cytosol)
   Genes: 2042042_._3_._peg_._1826

126. ATP:erythritol 4-phosphotransferase, EC 2.7.1.27
   ATP + Phycite <=> ADP + D-Erythritol 4-phosphate  (cytosol)
   Genes: 2042042_._3_._peg_._382

127. rxn04132
   H2O + 5-Hydroxyisourate => CO2 + H+ + (R)-Allantoin  (cytosol)

128. L-Lactate dehydrogenase (menaquinone), EC 1.1.2.3
   L-Lactate + Menaquinone 8 => Pyruvate + Menaquinol 8  (cytosol)
   Genes: 2042042_._3_._peg_._1056 or 2042042_._3_._peg_._1071 or 2042042_._3_._peg_._1544 or 2042042_._3_._peg_._1968

129. ATP:viomycin O-phosphotransferase, EC 2.7.1.103
   ATP + Viomycin <=> ADP + H+ + O-Phosphoviomycin  (cytosol)
   Genes: 2042042_._3_._peg_._1036

130. anteisopentadecanoyl-Diacylglycerol kinase, EC 2.7.1.107
   ATP + 1,2-Dianteisopentadecanoyl-sn-glycerol <=> ADP + 1,2-dianteisopentadecanoyl-sn-glycerol 3-phosphate  (cytosol)
   Genes: 2042042_._3_._peg_._1036

131. anteisopentadecanoyl-phosphatidate cytidylyltransferase, EC 2.7.7.41
   CTP + 1,2-dianteisopentadecanoyl-sn-glycerol 3-phosphate <=> PPi + H+ + CDP-1,2-dianteisopentadecanoylglycerol  (cytosol)
   Genes: 2042042_._3_._peg_._1099

132. anteisopentadecanoyl-lipoteichoic acid synthesis (n=24), unlinked, D-alanine substituted
   24 ATP + 24 D-Alanine + Anteisopentadecanoyllipoteichoic acid (n=24), linked, unsubstituted => 24 PPi + 24 AMP + 47 H+ + Anteisopentadecanoyllipoteichoic acid (n=24), linked, D-alanine substituted  (cytosol)
   Genes: 2042042_._3_._peg_._1622

133. Se-Adenosylselenohomocysteine hydrolase, EC 3.3.1.1
   H2O + Se-Adenosylselenohomocysteine <=> Adenosine + Selenohomocysteine  (cytosol)
   Genes: 2042042_._3_._peg_._1898 or 2042042_._3_._peg_._858

134. ATP:protein-L-histidine N(pi)-phosphotransferase, EC 2.7.13.1
   ATP + Protein histidine <=> ADP + H+ + Protein N-pros-phosphohistidine  (cytosol)
   Genes: 2042042_._3_._peg_._1416

135. isotetradecanoyl-lipoteichoic acid synthesis (n=24), linked, glucose substituted, EC 2.4.1.52
   24 UDP-glucose + Isotetradecanoyllipoteichoic acid (n=24), linked, unsubstituted <=> 24 UDP + Isotetradecanoyllipoteichoic acid (n=24), linked, glucose substituted  (cytosol)
   Genes: 2042042_._3_._peg_._417 or 2042042_._3_._peg_._418

136. rxn06750, EC 2.4.99.8
   CMP-N-acetylneuraminate + GM2 <=> CMP + H+ + GD2  (cytosol)
   Genes: 2042042_._3_._peg_._48

137. [Protein]-L-serine epimerase, EC 5.1.1.16
   Protein serine <=> [Protein]-D-serine  (cytosol)
   Genes: 2042042_._3_._peg_._1399

138. CMP-N-acetylneuraminate:alpha-N-acetylneuraminyl-2,3-beta-D-galactoside alpha-2,8-N-acetylneuraminyltransferase, EC 2.4.99.8
   CMP-N-acetylneuraminate + alpha-N-Acetylneuraminyl-2,3-beta-D-galactosyl-R <=> CMP + H+ + alpha-N-Acetylneuraminyl-2,8-alpha-N-acetylneuraminyl-2,3-beta-D- galactosyl-R  (cytosol)
   Genes: 2042042_._3_._peg_._48

139. isohexadecanoyl-lipoteichoic acid synthesis (n=24), linked, glucose substituted, EC 2.4.1.52
   24 UDP-glucose + Isohexadecanoyllipoteichoic acid (n=24), linked, unsubstituted <=> 24 UDP + Isohexadecanoyllipoteichoic acid (n=24), linked, glucose substituted  (cytosol)
   Genes: 2042042_._3_._peg_._417 or 2042042_._3_._peg_._418

140. Lysolecithin 2,3-acylmutase, EC 5.4.1.1
   3-Lysolecithin <=> 2-Lysolecithin  (cytosol)
   Genes: 2042042_._3_._peg_._491 or 2042042_._3_._peg_._928

141. 3-Hydroxy-2-methylpropanoate:NAD+ oxidoreductase, EC 1.1.1.31
   NAD + 3-Hydroxyisobutyrate <=> NADH + H+ + 3-Oxo-2-methylpropanoate  (cytosol)
   Genes: 2042042_._3_._peg_._160 or 2042042_._3_._peg_._445 or 2042042_._3_._peg_._446

142. Dihydrolipoamide:NAD+ oxidoreductase, EC 1.8.1.4
   NAD + Dihydrolipoamide <=> NADH + H+ + Lipoamide  (cytosol)
   Genes: 2042042_._3_._peg_._1153

143. diacylglycerol kinase (n-C12:0), EC 2.7.1.107
   ATP + 1,2-Diacyl-sn-glycerol didodecanoyl <=> ADP + 1,2-didodecanoyl-sn-glycerol 3-phosphate  (cytosol)
   Genes: 2042042_._3_._peg_._1036

144. CDP-diacylglycerol synthetase (n-C12:0), EC 2.7.7.41
   CTP + 1,2-didodecanoyl-sn-glycerol 3-phosphate <=> PPi + H+ + CDP-1,2-didodecanoylglycerol  (cytosol)
   Genes: 2042042_._3_._peg_._1099

145. glucosyltransferase III (LPS core synthesis)
   UDP-glucose + glucosyl-galactosyl-glucosyl-inner core oligosaccharide lipid A <=> UDP + glucosyl-glucosyl-galactosyl-glucosyl-inner core oligosaccharide lipid A  (cytosol)
   Genes: 2042042_._3_._peg_._130

146. Undecaprenyl-diphospho-N-acetylmuramoyl-(N-acetylglucosamine)-, EC 6.3.1.2
   ATP + NH3 + Undecaprenyl-diphospho-N-acetylmuramoyl--N-acetylglucosamine-L-ala-D-glu-meso-2-6-diaminopimeloyl-D-ala-D-ala => ADP + Phosphate + H+ + Undecaprenyl-diphospho-N-acetylmuramoyl-(N-acetylglucosamine)-L-alanyl-D-glutaminyl-meso-2,6-diaminopimeloyl-D-alanyl-D-alanine  (cytosol)
   Genes: 2042042_._3_._peg_._1480

147. adenylate kinase (Inorganic triphosphate)
   AMP + Triphosphate <=> ADP + PPi  (cytosol)
   Genes: 2042042_._3_._peg_._224

148. rxn04133
   H2O + 5-Hydroxyisourate => CO2 + H+ + Allantoin  (cytosol)

149. hydrogen peroxide reductase (thioredoxin), EC 1.11.1.-
   H2O2 + trdrd => 2 H2O + trdox  (cytosol)
   Genes: Thioredoxin or Thioredoxin

150. isotetradecanoyl-Diacylglycerol kinase, EC 2.7.1.107
   ATP + 1,2-Diisotetradecanoyl-sn-glycerol <=> ADP + 1,2-diisotetradecanoyl-sn-glycerol 3-phosphate  (cytosol)
   Genes: 2042042_._3_._peg_._1036

151. isotetradecanoyl-phosphatidate cytidylyltransferase, EC 2.7.7.41
   CTP + 1,2-diisotetradecanoyl-sn-glycerol 3-phosphate <=> PPi + H+ + CDP-1,2-diisotetradecanoylglycerol  (cytosol)
   Genes: 2042042_._3_._peg_._1099

152. rxn06759, EC 2.4.99.8
   CMP-N-acetylneuraminate + GM1 <=> CMP + H+ + GD1b  (cytosol)
   Genes: 2042042_._3_._peg_._48

153. S-Alkyl-L-cysteine S-oxide alkyl-sulfenate-lyase, EC 4.4.1.4
   S-Alkyl-L-cysteine S-oxide <=> Dehydroalanine + Alkyl sulfenate  (cytosol)
   Genes: 2042042_._3_._peg_._1672

154. diacylglycerol kinase (n-C14:0), EC 2.7.1.107
   ATP + 1,2-Diacyl-sn-glycerol ditetradecanoyl <=> ADP + 1,2-ditetradecanoyl-sn-glycerol 3-phosphate  (cytosol)
   Genes: 2042042_._3_._peg_._1036

155. CDP-diacylglycerol synthetase (n-C14:0), EC 2.7.7.41
   CTP + 1,2-ditetradecanoyl-sn-glycerol 3-phosphate <=> PPi + H+ + CDP-1,2-ditetradecanoylglycerol  (cytosol)
   Genes: 2042042_._3_._peg_._1099

156. 2-dehydropantoate formaldehyde-lyase (3-methyl-2-oxobutanoate-forming), EC 2.1.2.11, 4.1.2.12
   2-Dehydropantoate <=> Formaldehyde + 3-Methyl-2-oxobutanoate  (cytosol)
   Genes: 2042042_._3_._peg_._268

157. formaldehyde:NAD+ oxidoreductase (mycothiol-formylating), EC 1.2.1.-, 1.2.1.66
   NAD + Formaldehyde + Mycothiol <=> NADH + H+ + S-Formylmycothiol  (cytosol)
   Genes: 2042042_._3_._peg_._118

158. diacylglycerol kinase (n-C16:1), EC 2.7.1.107
   ATP + 1,2-Diacyl-sn-glycerol dihexadec-9-enoyl <=> ADP + 1,2-dihexadec-9-enoyl-sn-glycerol 3-phosphate  (cytosol)
   Genes: 2042042_._3_._peg_._1036

159. CDP-diacylglycerol synthetase (n-C16:1), EC 2.7.7.41
   CTP + 1,2-dihexadec-9-enoyl-sn-glycerol 3-phosphate <=> PPi + H+ + CDP-1,2-dihexadec-9-enoylglycerol  (cytosol)
   Genes: 2042042_._3_._peg_._1099

160. anteisoheptadecanoyl-UDP-glucosyltransferase (monoglucosyl)
   UDP-glucose + 1,2-Dianteisoheptadecanoyl-sn-glycerol => UDP + Monoglucosyl-1,2 dianteisoheptadecanoylglycerol  (cytosol)

161. anteisoheptadecanoyl-UDP-glucosyltransferase (diglucosyl)
   UDP-glucose + Monoglucosyl-1,2 dianteisoheptadecanoylglycerol => UDP + Diglucosyl-1,2 dianteisoheptadecanoylglycerol  (cytosol)

162. anteisoheptadecanoyl-lipoteichoic acid synthesis (n=24), linked, unsubstituted, EC 2.7.8.12
   24 CDPglycerol + Diglucosyl-1,2 dianteisoheptadecanoylglycerol => 24 CMP + 24 H+ + Anteisoheptadecanoyllipoteichoic acid (n=24), linked, unsubstituted  (cytosol)

163. anteisoheptadecanoyl-lipoteichoic acid synthesis (n=24), linked, glucose substituted, EC 2.4.1.52
   24 UDP-glucose + Anteisoheptadecanoyllipoteichoic acid (n=24), linked, unsubstituted <=> 24 UDP + Anteisoheptadecanoyllipoteichoic acid (n=24), linked, glucose substituted  (cytosol)
   Genes: 2042042_._3_._peg_._417 or 2042042_._3_._peg_._418

164. anteisoheptadecanoyl-lipoteichoic acid synthesis (n=24), unlinked, D-alanine substituted
   24 ATP + 24 D-Alanine + Anteisoheptadecanoyllipoteichoic acid (n=24), linked, unsubstituted => 24 PPi + 24 AMP + 48 H+ + Anteisoheptadecanoyllipoteichoic acid (n=24), linked, D-alanine substituted  (cytosol)
   Genes: 2042042_._3_._peg_._1622

165. anteisoheptadecanoyl-lipoteichoic acid synthesis (n=24), linked, N-acetylglucosamine substituted, EC 2.7.8.-
   24 UDP-N-acetylglucosamine + Anteisoheptadecanoyllipoteichoic acid (n=24), linked, unsubstituted => 24 UDP + Anteisoheptadecanoyllipoteichoic acid (n=24), linked, N-acetyl-D-glucosamine  (cytosol)

166. Lysophospholipase L1 (2-acylglycerophosphoglycerol, n-C18:0) (periplasm), EC 3.1.1.5
   H+ + ocdca + Glycerophosphoglycerol => H2O + 1-Acyl-sn-glycero-3-phosphoglycerol octadecanoyl  (cytosol)

167. Phospholipase A2 (phosphatidylglycerol, n-C18:0) (periplasm), EC 3.1.1.4
   H+ + ocdca + 1-Acyl-sn-glycero-3-phosphoglycerol octadecanoyl => H2O + Phosphatidylglycerol dioctadecanoyl  (cytosol)

168. stearoyl-cardiolipin synthase
   2 Phosphatidylglycerol dioctadecanoyl => Glycerol + Stearoylcardiolipin (B. subtilis)  (cytosol)

169. isoheptadecanoyl-UDP-glucosyltransferase (monoglucosyl)
   UDP-glucose + 1,2-Diisoheptadecanoyl-sn-glycerol => UDP + Monoglucosyl-1,2 diisoheptadecanoylglycerol  (cytosol)

170. isoheptadecanoyl-UDP-glucosyltransferase (diglucosyl)
   UDP-glucose + Monoglucosyl-1,2 diisoheptadecanoylglycerol => UDP + Diglucosyl-1,2 diisoheptadecanoylglycerol  (cytosol)

171. isoheptadecanoyl-lipoteichoic acid synthesis (n=24), linked, unsubstituted, EC 2.7.8.12
   24 CDPglycerol + Diglucosyl-1,2 diisoheptadecanoylglycerol => 24 CMP + 24 H+ + Isoheptadecanoyllipoteichoic acid (n=24), linked, unsubstituted  (cytosol)

172. isoheptadecanoyl-lipoteichoic acid synthesis (n=24), linked, glucose substituted, EC 2.4.1.52
   24 UDP-glucose + Isoheptadecanoyllipoteichoic acid (n=24), linked, unsubstituted <=> 24 UDP + Isoheptadecanoyllipoteichoic acid (n=24), linked, glucose substituted  (cytosol)
   Genes: 2042042_._3_._peg_._417 or 2042042_._3_._peg_._418

173. isoheptadecanoyl-lipoteichoic acid synthesis (n=24), unlinked, D-alanine substituted
   24 ATP + 24 D-Alanine + Isoheptadecanoyllipoteichoic acid (n=24), linked, unsubstituted => 24 PPi + 24 AMP + 48 H+ + Isoheptadecanoyllipoteichoic acid (n=24), linked, D-alanine substituted  (cytosol)
   Genes: 2042042_._3_._peg_._1622

174. isoheptadecanoyl-lipoteichoic acid synthesis (n=24), linked, N-acetylglucosamine substituted, EC 2.7.8.-
   24 UDP-N-acetylglucosamine + Isoheptadecanoyllipoteichoic acid (n=24), linked, unsubstituted => 24 UDP + Isoheptadecanoyllipoteichoic acid (n=24), linked, N-acetyl-D-glucosamine  (cytosol)

175. trans-hexaprenyltranstransferase, EC 2.5.1.-, 2.5.1.30
   Isopentenyldiphosphate + all-trans-Hexaprenyl diphosphate => PPi + H+ + all-trans-Heptaprenyl diphosphate  (cytosol)

176. rxn12008, EC 2.5.1.-
   Isopentenyldiphosphate + all-trans-Heptaprenyl diphosphate => PPi + H+ + Farnesylfarnesylgeraniol  (cytosol)

177. CDP-glycerol:poly(glycerophosphate) glycerophosphotransferase, EC 2.7.8.12
   45 CDPglycerol + N-Acetyl-beta-D-mannosaminyl-1,4-N-acetyl-D- glucosaminyldiphosphoundecaprenol => 45 CMP + 45 H+ + Prenol-45n teichoic acid  (cytosol)

178. Poly(glycerol-phosphate) alpha-glucosyltransferase, EC 2.4.1.52
   45 UDP-glucose + Prenol-45n teichoic acid <=> 45 UDP + Prenol-45n teichoic acid-glucose substituted  (cytosol)
   Genes: 2042042_._3_._peg_._417 or 2042042_._3_._peg_._418

179. D-alanine-poly(phosphoribitol) ligase, EC 6.1.1.13
   45 ATP + 45 D-Alanine + Prenol-45n teichoic acid => 45 PPi + 45 AMP + 90 H+ + Prenol-45n teichoic acid-alanine substituted  (cytosol)
   Genes: 2042042_._3_._peg_._1619 and 2042042_._3_._peg_._1620 and 2042042_._3_._peg_._1622

180. 2-octaprenylphenol hydroxylase
   O2 + 2 2-Octaprenylphenol => 2 2-Octaprenyl-6-hydroxyphenol  (cytosol)

181. 2-octaprenyl-6-methoxyphenol hydroxylase
   O2 + 2-Octaprenyl-6-methoxyphenol => H2O + 2-Octaprenyl-6-methoxy-1,4-benzoquinone  (cytosol)

182. (S)-2-methylbutanoyl-CoA:oxygen 2,3-oxidoreductase, EC 1.3.99.2
   2 H2O + 2 Tiglyl-CoA => O2 + 2 2-Methylbutyryl-CoA  (cytosol)

183. 2-methylbutanoyl-CoA:[acyl-carrier-protein] transferase, EC 2.3.1.0
   2-Methylbutyryl-CoA + ACP => CoA + H+ + 2-methylbutyryl-ACP  (cytosol)

184. 4-methyl-3-oxo-hexanoyl-ACP:malonyl-[acyl-carrier-protein] C-acyltransferase (decarboxylating), EC 2.3.1.0
   Malonyl-acyl-carrierprotein- + 2-methylbutyryl-ACP => CO2 + ACP + 4-methyl-3-oxo-hexanoyl-ACP  (cytosol)

185. 3-methylbutanoyl-CoA:[acyl-carrier-protein] transferase, EC 2.3.1.0
   Isovaleryl-CoA + ACP => CoA + H+ + isovaleryl-ACP  (cytosol)

186. 3-methylbutanoyl-ACP:malonyl-[acyl-carrier-protein] C-acyltransferase (decarboxylating), EC 2.3.1.0
   Malonyl-acyl-carrierprotein- + isovaleryl-ACP => CO2 + ACP + 5-methyl-3-oxo-hexanoyl-ACP  (cytosol)

187. Fatty acid biosynthesis (n-C18:0)
   8 H2O + 16 NADP + 7 CO2 + 7 ACP + Octadecanoyl-ACP => 16 NADPH + 15 H+ + Acetoacetyl-ACP + 7 Malonyl-acyl-carrierprotein-  (cytosol)

188. 6-methyl-octanoyl-ACP:malonyl-[acyl-carrier-protein] C-acyltransferase (decarboxylating), EC 2.3.1.0
   Malonyl-acyl-carrierprotein- + 6-methyl-octanoyl-ACP => CO2 + ACP + 8-methyl-3-oxo-decanoyl-ACP  (cytosol)

189. 8-methyl-3-oxo-decanoyl-ACP:NADP+ oxidoreductase, EC 1.1.1.0
   NADPH + H+ + 8-methyl-3-oxo-decanoyl-ACP => NADP + 8-methyl-3-hydroxy-decanoyl-ACP  (cytosol)

190. 8-methyl-3-hydroxy-decanoyl-ACP hydro-lyase, EC 4.2.1.0
   8-methyl-3-hydroxy-decanoyl-ACP => H2O + 8-methyl-trans-dec-2-enoyl-ACP  (cytosol)

191. 8-methyl-trans-dec-2-enoyl-ACP:NADP+ oxidoreductase (A-specific), EC 1.3.1.0
   NADPH + H+ + 8-methyl-trans-dec-2-enoyl-ACP => NADP + 8-methyl-decanoyl-ACP  (cytosol)

192. 8-methyl-decanoyl-ACP:malonyl-[acyl-carrier-protein] C-acyltransferase (decarboxylating), EC 2.3.1.0
   Malonyl-acyl-carrierprotein- + 8-methyl-decanoyl-ACP => CO2 + ACP + 10-methyl-3-oxo-dodecanoyl-ACP  (cytosol)

193. 10-methyl-3-oxo-dodecanoyl-ACP:NADP+ oxidoreductase, EC 1.1.1.0
   NADPH + H+ + 10-methyl-3-oxo-dodecanoyl-ACP => NADP + 10-methyl-3-hydroxy-dodecanoyl-ACP  (cytosol)

194. 10-methyl-3-hydroxy-dodecanoyl-ACP hydro-lyase, EC 4.2.1.0
   10-methyl-3-hydroxy-dodecanoyl-ACP => H2O + 10-methyl-trans-dodec-2-enoyl-ACP  (cytosol)

195. 10-methyl-trans-dodec-2-enoyl-ACP:NADP+ oxidoreductase (A-specific), EC 1.3.1.0
   NADPH + H+ + 10-methyl-trans-dodec-2-enoyl-ACP => NADP + 10-methyl-dodecanoyl-ACP  (cytosol)

196. 10-methyl-dodecanoyl-ACP:malonyl-[acyl-carrier-protein] C-acyltransferase (decarboxylating), EC 2.3.1.0
   Malonyl-acyl-carrierprotein- + 10-methyl-dodecanoyl-ACP => CO2 + ACP + 12-methyl-3-oxo-tetra-decanoyl-ACP  (cytosol)

197. 12-methyl-3-oxo-tetra-decanoyl-ACP:NADP+ oxidoreductase, EC 1.1.1.0
   NADPH + H+ + 12-methyl-3-oxo-tetra-decanoyl-ACP => NADP + 12-methyl-3-hydroxy-tetra-decanoyl-ACP  (cytosol)

198. 12-methyl-3-hydroxy-tetra-decanoyl-ACP hydro-lyase, EC 4.2.1.0
   12-methyl-3-hydroxy-tetra-decanoyl-ACP => H2O + 12-methyl-trans-tetra-dec-2-enoyl-ACP  (cytosol)

199. 12-methyl-trans-tetra-dec-2-enoyl-ACP:NADP+ oxidoreductase (A-specific), EC 1.3.1.0
   NADPH + H+ + 12-methyl-trans-tetra-dec-2-enoyl-ACP => NADP + 12-methyl-tetra-decanoyl-ACP  (cytosol)

200. 12-methyl-tetra-decanoyl-ACP:malonyl-[acyl-carrier-protein] C-acyltransferase (decarboxylating), EC 2.3.1.0
   Malonyl-acyl-carrierprotein- + 12-methyl-tetra-decanoyl-ACP => CO2 + ACP + 14-methyl-3-oxo-hexa-decanoyl-ACP  (cytosol)

201. 14-methyl-3-oxo-hexa-decanoyl-ACP:NADP+ oxidoreductase, EC 1.1.1.0
   NADPH + H+ + 14-methyl-3-oxo-hexa-decanoyl-ACP => NADP + 14-methyl-3-hydroxy-hexa-decanoyl-ACP  (cytosol)

202. 14-methyl-3-hydroxy-hexa-decanoyl-ACP hydro-lyase, EC 4.2.1.0
   14-methyl-3-hydroxy-hexa-decanoyl-ACP => H2O + 14-methyl-trans-hexa-dec-2-enoyl-ACP  (cytosol)

203. 14-methyl-trans-hexa-dec-2-enoyl-ACP:NADP+ oxidoreductase (A-specific), EC 1.3.1.0
   NADPH + H+ + 14-methyl-trans-hexa-dec-2-enoyl-ACP => NADP + 14-methyl-hexa-decanoyl-ACP  (cytosol)

204. 14-methyl-hexa-decanoyl-ACP:[acyl-carrier-protein] transferase, EC 2.3.1.0
   CoA + 2 H+ + 14-methyl-hexa-decanoyl-ACP => fa12coa + ACP  (cytosol)

205. 9-methyl-decanoyl-ACP:malonyl-[acyl-carrier-protein] C-acyltransferase (decarboxylating), EC 2.3.1.0
   Malonyl-acyl-carrierprotein- + 9-methyl-decanoyl-ACP => CO2 + ACP + 11-methyl-3-oxo-dodecanoyl-ACP  (cytosol)

206. 11-methyl-3-oxo-dodecanoyl-ACP:NADP+ oxidoreductase, EC 1.1.1.0
   NADPH + H+ + 11-methyl-3-oxo-dodecanoyl-ACP => NADP + 11-methyl-3-hydroxy-dodecanoyl-ACP  (cytosol)

207. 11-methyl-3-hydroxy-dodecanoyl-ACP hydro-lyase, EC 4.2.1.0
   11-methyl-3-hydroxy-dodecanoyl-ACP => H2O + 11-methyl-trans-dodec-2-enoyl-ACP  (cytosol)

208. 11-methyl-trans-dodec-2-enoyl-ACP:NADP+ oxidoreductase (A-specific), EC 1.3.1.0
   NADPH + H+ + 11-methyl-trans-dodec-2-enoyl-ACP => NADP + 11-methyl-dodecanoyl-ACP  (cytosol)

209. 11-methyl-dodecanoyl-ACP:malonyl-[acyl-carrier-protein] C-acyltransferase (decarboxylating), EC 2.3.1.0
   Malonyl-acyl-carrierprotein- + 11-methyl-dodecanoyl-ACP => CO2 + ACP + 13-methyl-3-oxo-tetra-decanoyl-ACP  (cytosol)

210. 13-methyl-3-oxo-tetra-decanoyl-ACP:NADP+ oxidoreductase, EC 1.1.1.0
   NADPH + H+ + 13-methyl-3-oxo-tetra-decanoyl-ACP => NADP + 13-methyl-3-hydroxy-tetra-decanoyl-ACP  (cytosol)

211. 13-methyl-3-hydroxy-tetra-decanoyl-ACP hydro-lyase, EC 4.2.1.0
   13-methyl-3-hydroxy-tetra-decanoyl-ACP => H2O + 13-methyl-trans-tetra-dec-2-enoyl-ACP  (cytosol)

212. 13-methyl-trans-tetra-dec-2-enoyl-ACP:NADP+ oxidoreductase (A-specific), EC 1.3.1.0
   NADPH + H+ + 13-methyl-trans-tetra-dec-2-enoyl-ACP => NADP + 13-methyl-tetra-decanoyl-ACP  (cytosol)

213. 13-methyl-tetra-decanoyl-ACP:malonyl-[acyl-carrier-protein] C-acyltransferase (decarboxylating), EC 2.3.1.0
   Malonyl-acyl-carrierprotein- + 13-methyl-tetra-decanoyl-ACP => CO2 + ACP + 15-methyl-3-oxo-hexa-decanoyl-ACP  (cytosol)

214. 15-methyl-3-oxo-hexa-decanoyl-ACP:NADP+ oxidoreductase, EC 1.1.1.0
   NADPH + H+ + 15-methyl-3-oxo-hexa-decanoyl-ACP => NADP + 15-methyl-3-hydroxy-hexa-decanoyl-ACP  (cytosol)

215. 15-methyl-3-hydroxy-hexa-decanoyl-ACP hydro-lyase, EC 4.2.1.0
   15-methyl-3-hydroxy-hexa-decanoyl-ACP => H2O + 15-methyl-trans-hexa-dec-2-enoyl-ACP  (cytosol)

216. 15-methyl-trans-hexa-dec-2-enoyl-ACP:NADP+ oxidoreductase (A-specific), EC 1.3.1.0
   NADPH + H+ + 15-methyl-trans-hexa-dec-2-enoyl-ACP => NADP + 15-methyl-hexa-decanoyl-ACP  (cytosol)

217. 15-methyl-hexa-decanoyl-ACP:[acyl-carrier-protein] transferase, EC 2.3.1.0
   CoA + 2 H+ + 15-methyl-hexa-decanoyl-ACP => fa11coa + ACP  (cytosol)

218. 5-methyl-hexanoyl-ACP:malonyl-[acyl-carrier-protein] C-acyltransferase (decarboxylating), EC 2.3.1.0
   Malonyl-acyl-carrierprotein- + 5-methyl-hexanoyl-ACP => CO2 + ACP + 7-methyl-3-oxo-octanoyl-ACP  (cytosol)

219. 7-methyl-3-oxo-octanoyl-ACP:NADP+ oxidoreductase, EC 1.1.1.0
   NADPH + H+ + 7-methyl-3-oxo-octanoyl-ACP => NADP + 7-methyl-3-hydroxy-octanoyl-ACP  (cytosol)

220. 7-methyl-3-hydroxy-octanoyl-ACP hydro-lyase, EC 4.2.1.0
   7-methyl-3-hydroxy-octanoyl-ACP => H2O + 7-methyl-trans-oct-2-enoyl-ACP  (cytosol)

221. 7-methyl-trans-oct-2-enoyl-ACP:NADP+ oxidoreductase (A-specific), EC 1.3.1.0
   NADPH + H+ + 7-methyl-trans-oct-2-enoyl-ACP => NADP + 7-methyl-octanoyl-ACP  (cytosol)

222. 7-methyl-octanoyl-ACP:malonyl-[acyl-carrier-protein] C-acyltransferase (decarboxylating), EC 2.3.1.0
   Malonyl-acyl-carrierprotein- + 7-methyl-octanoyl-ACP => CO2 + ACP + 9-methyl-3-oxo-decanoyl-ACP  (cytosol)

223. 9-methyl-3-oxo-decanoyl-ACP:NADP+ oxidoreductase, EC 1.1.1.0
   NADPH + H+ + 9-methyl-3-oxo-decanoyl-ACP => NADP + 9-methyl-3-hydroxy-decanoyl-ACP  (cytosol)

224. 9-methyl-3-hydroxy-decanoyl-ACP hydro-lyase, EC 4.2.1.0
   9-methyl-3-hydroxy-decanoyl-ACP => H2O + 9-methyl-trans-dec-2-enoyl-ACP  (cytosol)

225. 9-methyl-trans-dec-2-enoyl-ACP:NADP+ oxidoreductase (A-specific), EC 1.3.1.0
   NADPH + H+ + 9-methyl-trans-dec-2-enoyl-ACP => NADP + 9-methyl-decanoyl-ACP  (cytosol)

226. 4-methyl-hexanoyl-ACP:malonyl-[acyl-carrier-protein] C-acyltransferase (decarboxylating), EC 2.3.1.0
   Malonyl-acyl-carrierprotein- + 4-methyl-hexanoyl-ACP => CO2 + ACP + 6-methyl-3-oxo-octanoyl-ACP  (cytosol)

227. 6-methyl-3-oxo-octanoyl-ACP:NADP+ oxidoreductase, EC 1.1.1.0
   NADPH + H+ + 6-methyl-3-oxo-octanoyl-ACP => NADP + 6-methyl-3-hydroxy-octanoyl-ACP  (cytosol)

228. 6-methyl-3-hydroxy-octanoyl-ACP hydro-lyase, EC 4.2.1.0
   6-methyl-3-hydroxy-octanoyl-ACP => H2O + 6-methyl-trans-oct-2-enoyl-ACP  (cytosol)

229. 6-methyl-trans-oct-2-enoyl-ACP:NADP+ oxidoreductase (A-specific), EC 1.3.1.0
   NADPH + H+ + 6-methyl-trans-oct-2-enoyl-ACP => NADP + 6-methyl-octanoyl-ACP  (cytosol)

230. 5-methyl-3-oxo-hexanoyl-ACP:NADP+ oxidoreductase, EC 1.1.1.0
   NADPH + H+ + 5-methyl-3-oxo-hexanoyl-ACP => NADP + 5-methyl-3-hydroxy-hexanoyl-ACP  (cytosol)

231. 5-methyl-3-hydroxy-hexanoyl-ACP hydro-lyase, EC 4.2.1.0
   5-methyl-3-hydroxy-hexanoyl-ACP => H2O + 5-methyl-trans-hex-2-enoyl-ACP  (cytosol)

232. 5-methyl-trans-hex-2-enoyl-ACP:NADP+ oxidoreductase (A-specific), EC 1.3.1.0
   NADPH + H+ + 5-methyl-trans-hex-2-enoyl-ACP => NADP + 5-methyl-hexanoyl-ACP  (cytosol)

233. 4-methyl-3-oxo-hexanoyl-ACP:NADP+ oxidoreductase, EC 1.1.1.0
   NADPH + H+ + 4-methyl-3-oxo-hexanoyl-ACP => NADP + 4-methyl-3-hydroxy-hexanoyl-ACP  (cytosol)

234. 4-methyl-3-hydroxy-hexanoyl-ACP hydro-lyase, EC 4.2.1.0
   4-methyl-3-hydroxy-hexanoyl-ACP => H2O + 4-methyl-trans-hex-2-enoyl-ACP  (cytosol)

235. 4-methyl-trans-hex-2-enoyl-ACP:NADP+ oxidoreductase (A-specific), EC 1.3.1.0
   NADPH + H+ + 4-methyl-trans-hex-2-enoyl-ACP => NADP + 4-methyl-hexanoyl-ACP  (cytosol)

236. stearoyl-UDP-glucosyltransferase (monoglucosyl)
   UDP-glucose + 1,2-Diacyl-sn-glycerol dioctadecanoyl => UDP + Monoglucosyl-1,2 distearoylglycerol  (cytosol)

237. stearoyl-UDP-glucosyltransferase (diglucosyl)
   UDP-glucose + Monoglucosyl-1,2 distearoylglycerol => UDP + Diglucosyl-1,2 distearoylglycerol  (cytosol)

238. stearoyl-lipoteichoic acid synthesis (n=24), linked, unsubstituted, EC 2.7.8.12
   24 CDPglycerol + Diglucosyl-1,2 distearoylglycerol => 24 CMP + 24 H+ + Stearoyllipoteichoic acid (n=24), linked, unsubstituted  (cytosol)

239. stearoyl-lipoteichoic acid synthesis (n=24), linked, glucose substituted, EC 2.4.1.52
   24 UDP-glucose + Stearoyllipoteichoic acid (n=24), linked, unsubstituted <=> 24 UDP + Stearoyllipoteichoic acid (n=24), linked, glucose substituted  (cytosol)
   Genes: 2042042_._3_._peg_._417 or 2042042_._3_._peg_._418

240. stearoyl-lipoteichoic acid synthesis (n=24), unlinked, D-alanine substituted
   24 ATP + 24 D-Alanine + Stearoyllipoteichoic acid (n=24), linked, unsubstituted => 24 PPi + 24 AMP + 48 H+ + Stearoyllipoteichoic acid (n=24), linked, D-alanine substituted  (cytosol)
   Genes: 2042042_._3_._peg_._1622

241. stearoyl-lipoteichoic acid synthesis (n=24), linked, N-acetylglucosamine substituted, EC 2.7.8.-
   24 UDP-N-acetylglucosamine + Stearoyllipoteichoic acid (n=24), linked, unsubstituted => 24 UDP + Stearoyllipoteichoic acid (n=24), linked, N-acetyl-D-glucosamine  (cytosol)

242. Lysophospholipase L2 (2-acylglycerophosphoethanolamine, n-C18:0), EC 3.1.1.5
   H+ + Glycerophosphoethanolamine + ocdca => H2O + 2-Acyl-sn-glycero-3-phosphoethanolamine (n-C18:0)  (cytosol)

243. Phospholipase A1 (phosphatidylethanolamine, n-C18:0) (periplasm), EC 3.1.1.32
   H+ + ocdca + 2-Acyl-sn-glycero-3-phosphoethanolamine (n-C18:0) => H2O + phosphatidylethanolamine dioctadecanoyl  (cytosol)

244. acyl-CoA dehydrogenase (isovaleryl-CoA), EC 1.3.99.10
   NADH + H+ + Dimethylacryloyl-CoA => NAD + Isovaleryl-CoA  (cytosol)

245. TECA4S
   H2O + 30 UDP-glucose + 30 UDP-N-acetyl-D-galactosamine => 30 UDP + 30 H+ + 30 UMP + tcam  (cytosol)

246. Methyltransferase, EC 2.1.1.-
   S-Adenosyl-L-methionine + Tetrahydropteroyltri-L-glutamate => S-Adenosyl-homocysteine + H+ + 5-Methyltetrahydropteroyltri-L-glutamate  (cytosol)
   Genes: 2042042_._3_._peg_._705

247. S-Adenosyl-L-methionine:unsaturated-phospholipid methyltransferase (methenylating), EC 2.1.1.16
   S-Adenosyl-L-methionine + Phospholipid olefinic fatty acid <=> S-Adenosyl-homocysteine + H+ + Phospholipid methylene fatty acid  (cytosol)
   Genes: 2042042_._3_._peg_._363

248. S-adenosylmethione:2-demthylmenaquinone methyltransferase (menaquinone 7)
   S-Adenosyl-homocysteine + H+ + Menaquinone 7 => S-Adenosyl-L-methionine + 2dmmq7  (cytosol)

249. 1,4-dihydroxy-2-naphthoate octaprenyltransferase
   NADH + CO2 + PPi + H+ + 2dmmq7 => NAD + 1-4-Dihydroxy-2-naphthoate + all-trans-Heptaprenyl diphosphate  (cytosol)